A KEGG organism pathway
Organism: Paenarthrobacter sp. R1 (Prokaryotes > Bacteria > Actinomycetota > Paenarthrobacter)
Genes are placed on KEGG's reference pathway by orthology. The organism may not use every step.
Only part of this genome's gene assignments is listed here.

[Reaction sequence 1]
Step 1: D-Fructose 6-phosphate => D-Glucosamine 6-phosphate. L-Glutamine + D-Fructose 6-phosphate <=> L-Glutamate + D-Glucosamine 6-phosphate (R00768, EC 2.6.1.16). Catalysed by glutamine---fructose-6-phosphate transaminase (isomerizing): glmS (QN084_04370).
Step 2: D-Glucosamine 6-phosphate <=> alpha-D-Glucosamine 1-phosphate. alpha-D-Glucosamine 1-phosphate <=> D-Glucosamine 6-phosphate (R02060, EC 5.4.2.10). Catalysed by phosphoglucosamine mutase: glmM (QN084_04385).
Step 3: alpha-D-Glucosamine 1-phosphate => N-Acetyl-alpha-D-glucosamine 1-phosphate. Acetyl-CoA + alpha-D-Glucosamine 1-phosphate <=> CoA + N-Acetyl-alpha-D-glucosamine 1-phosphate (R05332, EC 2.3.1.157). Catalysed by bifunctional UDP-N-acetylglucosamine pyrophosphorylase / glucosamine-1-phosphate N-acetyltransferase: glmU (QN084_18075).
Step 4: N-Acetyl-alpha-D-glucosamine 1-phosphate => UDP-N-acetyl-alpha-D-glucosamine. UTP + N-Acetyl-alpha-D-glucosamine 1-phosphate <=> Diphosphate + UDP-N-acetyl-alpha-D-glucosamine (R00416, EC 2.7.7.23). Catalysed by bifunctional UDP-N-acetylglucosamine pyrophosphorylase / glucosamine-1-phosphate N-acetyltransferase: glmU.
Step 5: UDP-N-acetyl-alpha-D-glucosamine => UDP-N-acetyl-3-(1-carboxyvinyl)-D-glucosamine. Phosphoenolpyruvate + UDP-N-acetyl-alpha-D-glucosamine <=> UDP-N-acetyl-3-(1-carboxyvinyl)-D-glucosamine + Orthophosphate (R00660, EC 2.5.1.7). Catalysed by UDP-N-acetylglucosamine 1-carboxyvinyltransferase: murA (QN084_02340), QN084_08070.
Step 6: UDP-N-acetyl-3-(1-carboxyvinyl)-D-glucosamine => UDP-N-acetylmuramate. UDP-N-acetylmuramate + NAD+ <=> UDP-N-acetyl-3-(1-carboxyvinyl)-D-glucosamine + NADH + H+ (R03191, EC 1.3.1.98). Catalysed by UDP-N-acetylmuramate dehydrogenase: QN084_04865. Alternatively: UDP-N-acetylmuramate + NADP+ <=> UDP-N-acetyl-3-(1-carboxyvinyl)-D-glucosamine + NADPH + H+ (R03192, EC 1.3.1.98). Catalysed by UDP-N-acetylmuramate dehydrogenase: QN084_04865.

[Reaction sequence 2]
Step 1: alpha-D-Glucose => alpha-D-Glucose 6-phosphate. ATP + alpha-D-Glucose <=> ADP + alpha-D-Glucose 6-phosphate (R01786, EC 2.7.1.2). Catalysed by glucokinase: QN084_15220, QN084_18585, QN084_19620, QN084_20445. Alternatively: Polyphosphate + alpha-D-Glucose <=> Polyphosphate + alpha-D-Glucose 6-phosphate (R02189, EC 2.7.1.63). Catalysed by polyphosphate glucokinase: QN084_19810.
Step 2: alpha-D-Glucose 6-phosphate <=> D-Glucose 1-phosphate. D-Glucose 1-phosphate <=> alpha-D-Glucose 6-phosphate (R00959, EC 5.4.2.2). Catalysed by phosphoglucomutase: pgm (QN084_11175).
Step 3: D-Glucose 1-phosphate <=> UDP-glucose. UTP + D-Glucose 1-phosphate <=> Diphosphate + UDP-glucose (R00289, EC 2.7.7.9). Catalysed by UTP--glucose-1-phosphate uridylyltransferase: galU (QN084_04155).

[Reaction sequence 3]
Step 1: D-Fructose 6-phosphate <=> D-Mannose 6-phosphate. D-Mannose 6-phosphate <=> D-Fructose 6-phosphate (R00772, EC 5.3.1.8). Catalysed by mannose-6-phosphate isomerase: manA (QN084_17915).
Step 2: D-Mannose 6-phosphate <=> D-Mannose 1-phosphate (R01818, EC 5.4.2.8). Catalysed by phosphomannomutase: QN084_15280, QN084_18275, QN084_20835.
Step 3: D-Mannose 1-phosphate <=> GDP-mannose. GTP + D-Mannose 1-phosphate <=> Diphosphate + GDP-mannose (R00885, EC 2.7.7.13). Catalysed by mannose-1-phosphate guanylyltransferase: QN084_17650.

[Reaction sequence 4]
Step 1: alpha-D-Galactose => alpha-D-Galactose 1-phosphate. ATP + alpha-D-Galactose <=> ADP + alpha-D-Galactose 1-phosphate (R01092, EC 2.7.1.6). Catalysed by galactokinase: galK (QN084_17805).
Step 2: alpha-D-Galactose 1-phosphate <=> UDP-alpha-D-galactose. UDP-glucose + alpha-D-Galactose 1-phosphate <=> D-Glucose 1-phosphate + UDP-alpha-D-galactose (R00955, EC 2.7.7.12). Catalysed by UDPglucose--hexose-1-phosphate uridylyltransferase: galT (QN084_17810).

[Reaction sequence 5]
Step 1: UDP-glucose <=> UDP-alpha-D-galactose (R00291, EC 5.1.3.2). Catalysed by UDP-glucose 4-epimerase: galE (QN084_03850), QN084_11305, galE (QN084_22945).
Step 2: UDP-alpha-D-galactose <=> UDP-alpha-D-galactofuranose (R00505, EC 5.4.99.9). Catalysed by UDP-galactopyranose mutase: glf (QN084_03240).

[Further reactions]
  D-Glucosamine 6-phosphate => D-Fructose 6-phosphate. D-Glucosamine 6-phosphate + H2O <=> D-Fructose 6-phosphate + Ammonia (R00765, EC 3.5.99.6). Catalysed by glucosamine-6-phosphate deaminase: nagB (QN084_02750), QN084_20440.
  UDP-N-acetyl-alpha-D-glucosamine <=> UDP-N-acetyl-D-mannosamine (R00420, EC 5.1.3.14). Catalysed by UDP-N-acetylglucosamine 2-epimerase (non-hydrolysing): wecB (QN084_05455).
  Chitin => N-Acetyl-D-glucosamine. Chitin + H2O <=> N-Acetyl-D-glucosamine + Chitin (R01206, EC 3.2.1.14). Catalysed by chitinase: QN084_05570.
  N-Acetyl-D-mannosamine 6-phosphate <=> N-Acetyl-D-glucosamine 6-phosphate. N-Acetyl-D-glucosamine 6-phosphate <=> N-Acetyl-D-mannosamine 6-phosphate (R02087, EC 5.1.3.9). Catalysed by N-acylglucosamine-6-phosphate 2-epimerase: QN084_15215.
  N-Acetyl-D-glucosamine 6-phosphate => D-Glucosamine 6-phosphate. N-Acetyl-D-glucosamine 6-phosphate + H2O <=> D-Glucosamine 6-phosphate + Acetate (R02059, EC 3.5.1.25). Catalysed by N-acetylglucosamine-6-phosphate deacetylase: QN084_02800.
  Chitin => Chitobiose. Chitin + H2O <=> Chitobiose + Chitin (R02334, EC 3.2.1.14). Catalysed by chitinase: QN084_05570.
  Chitobiose => N-Acetyl-D-glucosamine. Chitobiose + H2O <=> 2 N-Acetyl-D-glucosamine (R00022, EC 3.2.1.52). Catalysed by beta-N-acetylhexosaminidase: QN084_03615, QN084_14180; hexosaminidase: QN084_16105.
  N-Acetylmuramic acid 6-phosphate <=> N-Acetyl-D-glucosamine 6-phosphate. (R)-Lactate + N-Acetyl-D-glucosamine 6-phosphate <=> N-Acetylmuramic acid 6-phosphate + H2O (R08555, EC 4.2.1.126). Catalysed by N-acetylmuramic acid 6-phosphate etherase: murQ (QN084_17435).
  alpha-D-Glucose 6-phosphate <=> beta-D-Fructose 6-phosphate (R02740, EC 5.3.1.9). Catalysed by glucose-6-phosphate isomerase: QN084_21900.
  alpha-D-Glucose 6-phosphate <=> D-Fructose 6-phosphate (R13199, EC 5.3.1.9). Catalysed by glucose-6-phosphate isomerase: QN084_21900.
  D-Glucose 1-phosphate <=> ADP-glucose. ATP + D-Glucose 1-phosphate <=> Diphosphate + ADP-glucose (R00948, EC 2.7.7.27). Catalysed by glucose-1-phosphate adenylyltransferase: glgC (QN084_22095).
  D-Glucose 1-phosphate => dTDP-glucose. dTTP + D-Glucose 1-phosphate <=> Diphosphate + dTDP-glucose (R02328, EC 2.7.7.24). Catalysed by glucose-1-phosphate thymidylyltransferase: rfbA (QN084_22235).
  UDP-L-arabinose <=> UDP-L-arabinofuranose (R09009, EC 5.4.99.9). Catalysed by UDP-galactopyranose mutase: glf.
  Arabinan => L-Arabinose. Arabinan + H2O <=> Arabinan + L-Arabinose (R01762, EC 3.2.1.55). Catalysed by alpha-L-arabinofuranosidase: QN084_14675.
  D-Fructose => D-Fructose 6-phosphate. ATP + D-Fructose <=> ADP + D-Fructose 6-phosphate (R00760, EC 2.7.1.4). Catalysed by fructokinase: QN084_09325, QN084_11085, QN084_13730.

The pathway described above: Amino sugar and nucleotide sugar metabolism - Paenarthrobacter sp. R1
KEGG pathway phrz00520
Class: Metabolism > Glycan biosynthesis and metabolism

[Modules complete in this genome]
  UDP-Glc biosynthesis, Glc => UDP-Glc (M00549)
  UDP-Gal biosynthesis, Gal => UDP-Gal (M00554)
  UDP-GlcNAc biosynthesis, prokaryotes, Fru-6P => UDP-GlcNAc (M00909)
  UDP-MurNAc biosynthesis, Fru-6P => UDP-MurNAc (M00995)
  UDP-Galf biosynthesis, UDP-Glc => UDP-Galf (M01004)
  GDP-Man biosynthesis, Fru-6P => GDP-Man (M01000)
